BiGGr 562_13772: Glutamate metabolism
Organism: Escherichia coli (genome 562.13772)
4 reactions and 6 genes.
The model file names no subsystems; reactions are grouped by the subsystem or pathway that their identifiers have in BiGG, VMH, KEGG or MetaCyc, so a group may be only a fragment of its pathway.

1. glutaminase, EC 1.4.1.13, 1.4.7.1, 3.5.1.2
   L-glutamine + H2O -> L-glutamate(1-) + ammonium  (periplasm)
   Genes: CBFPGKDP_02950
   Rhea 15889

2. Glutamate Decarboxylase, EC 4.1.1.15
   L-glutamate(1-) + hydron -> gamma-aminobutyric acid + CO2  (cytosol)
   Genes: CBFPGKDP_03640 or CBFPGKDP_01379
   Rhea 17785

3. glutamate synthase (NADPH), EC 1.4.1.13
   2-oxoglutarate(2-) + L-glutamine + hydron + NADPH(4-) -> 2 L-glutamate(1-) + NADP(3-)  (cytosol)
   Genes: CBFPGKDP_03352 and CBFPGKDP_03351
   Rhea 15501

4. glutamine synthetase, EC 6.3.1.2
   ATP(4-) + L-glutamate(1-) + ammonium -> ADP(3-) + L-glutamine + hydron + phosphate  (cytosol)
   Genes: CBFPGKDP_04078
   Rhea 16169

Genes: CBFPGKDP_03640, CBFPGKDP_01379, CBFPGKDP_02950, CBFPGKDP_03352, CBFPGKDP_03351, CBFPGKDP_04078